One subsystem of 195.3313 (emmamglass/PATHGENN), a genome-scale metabolic model of Campylobacter coli: 5 reactions and 8 genes.
The model file names no subsystems; reactions are grouped by the subsystem or pathway that their identifiers have in BiGG, VMH, KEGG or MetaCyc, so a group may be only a fragment of its pathway.
The model names genes by KEGG entries, such as ccq:N149_1368. These are probably homologs, not this organism's own genes.

- D-Mannose1-phosphate ⇌ D-mannose-6-phosphate in the cytosol. D-Mannose 6-phosphate 1,6-phosphomutase (EC 5.4.2.8), encoded by ccq:N149_1368.
- D-Allose 6-phosphate ⇌ Allulose 6-phosphate in the cytosol. D-Allose-6-Phosphate Aldose-Ketose-Isomerase (EC 5.3.1.-), encoded by ccc:G157_04165 or tit:Thit_0129 or pcay:FRD00_24375.
- GTP + D-Mannose1-phosphate → GDP-mannose + PPi in the cytosol. Mannose-1-Phosphate Guanylyltransferase (EC 2.7.7.13), encoded by nmr:Nmar_0541 or ful:C4N20_04100.
- L-Fuculose1-phosphate ⇌ L-Lactaldehyde + Glycerone-phosphate in the cytosol. L-Fuculose-1-Phosphate Lactaldehyde-Lyase (EC 4.1.2.17), encoded by ccof:VC76_07080.
- D-fructose-1-phosphate ⇌ D-Glyceraldehyde + Glycerone-phosphate in the cytosol. D-Fructose 1-phosphate D-glyceraldehyde-3-phosphate-lyase (EC 4.1.2.13), encoded by ccf:YSQ_02585.

Genes: ccq:N149_1368, ccc:G157_04165, tit:Thit_0129, pcay:FRD00_24375, nmr:Nmar_0541, ful:C4N20_04100, ccof:VC76_07080, ccf:YSQ_02585

Subsystem: Fructose and mannose metabolism